One subsystem of Ruminococcus flavefaciens_17 (mohammadrezazargar/cowmunity1.0), a genome-scale metabolic model of Ruminococcus flavefaciens 17: 4 reactions and 4 genes.
The model file names no subsystems; reactions are grouped by the subsystem or pathway that their identifiers have in BiGG, VMH, KEGG or MetaCyc, so a group may be only a fragment of its pathway.

1. L-aspartate 1-carboxy-lyase (beta-alanine-forming), EC 4.1.1.11, 4.1.1.15
   L-Aspartate + H+ -> CO2 + beta-Alanine  (cytosol_0)
   Genes: fig|1030842.4.peg.3167 or fig|1030842.4.peg.2970

2. (R)-Pantoate:beta-alanine ligase (AMP-forming), EC 6.3.2.1
   ATP + beta-Alanine + Pantoate -> PPi + AMP + 2 H+ + PAN  (cytosol_0)
   Genes: fig|1030842.4.peg.3168

3. 3-Oxopropanoate:NAD+ oxidoreductase (decarboxylating, CoA-acetylating), EC 1.2.1.18, 1.2.1.27
   NAD + CoA + 3-Oxopropanoate -> NADH + CO2 + Acetyl-CoA  (cytosol_0)

4. beta-alanyl-CoA ammonia-lyase (acryloyl-CoA-forming), EC 4.3.1.6
   beta-Alanyl-CoA <-> NH3 + Acrylyl-CoA  (cytosol_0)
   Genes: fig|1030842.4.peg.1700

Genes: fig|1030842.4.peg.3167, fig|1030842.4.peg.2970, fig|1030842.4.peg.3168, fig|1030842.4.peg.1700

Subsystem: beta-Alanine metabolism